A KEGG organism pathway
Organism: Enterobacter cloacae subsp. dissolvens SDM (Prokaryotes > Bacteria > Enterobacteria > Enterobacter)
Derived from the reference map by orthology, which does not show that the pathway is active here.
Only part of this genome's gene assignments is listed here.

Reaction sequence 1 (genes listed for only part of it)
1. Sulfate => Adenylyl sulfate. ATP + Sulfate <=> Diphosphate + Adenylyl sulfate (R00529, EC 2.7.7.4). Catalysed by sulfate adenylyltransferase subunit 1: cysN (A3UG_18030); sulfate adenylyltransferase subunit 2: A3UG_18035.
2. Adenylyl sulfate => 3'-Phosphoadenylyl sulfate. Reaction R00509.
3. 3'-Phosphoadenylyl sulfate => Sulfite. Thioredoxin + 3'-Phosphoadenylyl sulfate <=> Thioredoxin disulfide + Sulfite + Adenosine 3',5'-bisphosphate (R02021, EC 1.8.4.8). Catalysed by phosphoadenosine phosphosulfate reductase: A3UG_18050.
4. Sulfite => Hydrogen sulfide. Hydrogen sulfide + 3 NADP+ + 3 H2O <=> Sulfite + 3 NADPH + 3 H+ (R00858, EC 1.8.1.2). Catalysed by sulfite reductase (NADPH) flavoprotein alpha-component: cysJ (A3UG_18060).

Further reactions
- Hydrogen sulfide => L-Cysteine. O-Acetyl-L-serine + Hydrogen sulfide <=> L-Cysteine + Acetate (R00897, EC 2.5.1.47). Catalysed by cysteine synthase: A3UG_05150, A3UG_16465.

Name of this pathway: Sulfur cycle - Enterobacter cloacae subsp. dissolvens SDM
KEGG pathway enl01320
Class: Pathway map

Modules complete in this genome
- Cysteine biosynthesis, serine => cysteine (M00021)
- Assimilatory sulfate reduction, sulfate => H2S (M00176)
